Peptidoglycan biosynthesis in Anaerostipes hadrus 2 (metagenomic species pangenome msp_0554)
Subsystem of Gut microbiome atlas model msp_0554, a genome-scale metabolic model of Anaerostipes hadrus 2 (metagenomic species pangenome msp_0554). It holds 9 reactions.
The model file names no subsystems; reactions are grouped by the subsystem or pathway that their identifiers have in BiGG, VMH, KEGG or MetaCyc, so a group may be only a fragment of its pathway.

1. UDP-N-acetylmuramoyl-L-alanyl-D-glutamyl-L-lysine:alanyl-D-alanine (rxn03140), EC 6.3.2.10
   ATP + Ala-Ala + UDP-N-acetylmuramoyl-L-alanyl-D-glutamyl-L-lysine → ADP + Phosphate + H+ + UDP-N-acetylmuramoyl-L-alanyl-D-glutamyl-L-lysyl-D-alanyl-D-alanine  (cytosol)

2. UDP-N-acetylmuramoyl-L-alanyl-D-glutamyl-L-lysine:alanyl-D-alanine (rxn03141), EC 6.3.2.10
   ATP + Ala-Ala + UDP-N-acetylmuramoyl-L-alanyl-gamma-D-glutamyl-L-lysine → ADP + Phosphate + H+ + UDPMurAc(oyl-L-Ala-D-gamma-Glu-L-Lys-D-Ala-D-Ala)  (cytosol)

3. UDPMurAc(oyl-L-Ala-D-gamma-Glu-L-Lys-D-Ala-D-Ala):undecaprenyl- (rxn03903), EC 2.7.8.13
   Undecaprenylphosphate + UDPMurAc(oyl-L-Ala-D-gamma-Glu-L-Lys-D-Ala-D-Ala) ⇌ UMP + MurAc(oyl-L-Ala-D-gamma-Glu-L-Lys-D-Ala-D-Ala)-diphospho- undecaprenol  (cytosol)

4. UDPMurAc(oyl-L-Ala-D-gamma-Glu-L-Lys-D-Ala-D-Ala):undecaprenyl- (rxn03904), EC 2.7.8.13
   Undecaprenylphosphate + UDP-N-acetylmuramoyl-L-alanyl-D-glutamyl-6-carboxy-L-lysyl-D-alanyl- D-alanine ⇌ UMP + Undecaprenyl-diphospho-N-acetylmuramoyl-L-alanyl-D-glutamyl-meso-2-6-diaminopimeloyl-D-alanyl-D-alanine  (cytosol)

5. UDP-N-acetylglucosamine-N-acetylmuramyl-(pentapeptide)pyrophosphoryl-undecaprenol N-acetylglucosamine transferase (rxn03408), EC 2.4.1.227
   UDP-N-acetylglucosamine + Undecaprenyl-diphospho-N-acetylmuramoyl-L-alanyl-D-glutamyl-meso-2-6-diaminopimeloyl-D-alanyl-D-alanine ⇌ UDP + Undecaprenyl-diphospho-N-acetylmuramoyl--N-acetylglucosamine-L-ala-D-glu-meso-2-6-diaminopimeloyl-D-ala-D-ala  (cytosol)

6. UDP-N-acetylglucosamine-N-acetylmuramyl-(pentapeptide)pyrophosphoryl-undecaprenol N-acetylglucosamine transferase (rxn03933), EC 2.4.1.227
   UDP-N-acetylglucosamine + MurAc(oyl-L-Ala-D-gamma-Glu-L-Lys-D-Ala-D-Ala)-diphospho- undecaprenol ⇌ UDP + Undecaprenyl-diphospho-N-acetylmuramoyl-(N-acetylglucosamine)-L-alanyl-gamma-D-glutamyl-L-lysyl-D-alanyl-D-alanine  (cytosol)

7. Undecaprenyl-diphospho-N-acetylmuramoyl-(N-acetylglucosamine)- (rxn03407), EC 6.3.1.2
   ATP + NH3 + Undecaprenyl-diphospho-N-acetylmuramoyl-(N-acetylglucosamine)-L-alanyl-gamma-D-glutamyl-L-lysyl-D-alanyl-D-alanine → ADP + Phosphate + H+ + Undecaprenyl-diphospho-N-acetylmuramoyl-(N-acetylglucosamine)-L-alanyl-D-isoglutaminyl-L-lysyl-D-alanyl-D-alanine  (cytosol)

8. ATP:undecaprenol phosphotransferase (rxn03900), EC 2.7.1.66
   ATP + Undecaprenol → ADP + Undecaprenylphosphate  (cytosol)

9. Undecaprenyl-diphosphate phosphohydrolase (rxn03901), EC 3.6.1.27
   H2O + Bactoprenyl diphosphate → Phosphate + H+ + Undecaprenylphosphate  (cytosol)